pyruvate fermentation to acetate VIII in an organism or community that the file does not name
Subsystem of Mada85 (Talon-Jost/SynCom), a genome-scale metabolic model of an organism or community that the file does not name. It holds 3 reactions and 9 genes.

- H+ + Pyruvate + TPP => CO2 + 2-Hydroxyethyl-ThPP in the cytosol. pyruvate:thiamin diphosphate acetaldehydetransferase (decarboxylating) (EC 1.2.4.1), encoded by gnl_DSMZ_unitig_0_quiver_consensus_2909729_2908749 and gnl_DSMZ_unitig_0_quiver_consensus_932292_934139 and gnl_DSMZ_unitig_0_quiver_consensus_934206_934682.
- H2O + NADP + Acetaldehyde => 2 H+ + NADPH + Acetate in the cytosol. Acetaldehyde:NADP+ oxidoreductase (EC 1.2.1.4), encoded by gnl_DSMZ_unitig_0_quiver_consensus_1029169_1030602 or gnl_DSMZ_unitig_0_quiver_consensus_1041464_1042942 or gnl_DSMZ_unitig_0_quiver_consensus_1611197_1609722 or gnl_DSMZ_unitig_0_quiver_consensus_2522847_2521372 or gnl_DSMZ_unitig_0_quiver_consensus_2972428_2973930 or gnl_DSMZ_unitig_0_quiver_consensus_3159363_3157924.
- H2O + NADP + 6-Oxohexanoate <=> 2 H+ + NADPH + Adipate in the cytosol. 6-Oxohexanoate:NADP oxidoreductase (EC 1.2.1.4), encoded by gnl_DSMZ_unitig_0_quiver_consensus_1029169_1030602 or gnl_DSMZ_unitig_0_quiver_consensus_1041464_1042942 or gnl_DSMZ_unitig_0_quiver_consensus_1611197_1609722 or gnl_DSMZ_unitig_0_quiver_consensus_2972428_2973930 or gnl_DSMZ_unitig_0_quiver_consensus_3159363_3157924.